GCA_040096145.1 (dienerlab/2026_strain_course): pentose phosphate pathway (non-oxidative branch) II
Organism: an organism or community that the file does not name
18 reactions and 9 genes.

1. diphosphate:D-fructose-6-phosphate 1-phosphotransferase, EC 2.7.1.90
   PPi + D-fructose-6-phosphate -> Phosphate + H+ + D-fructose-1,6-bisphosphate  (cytosol)
   Genes: JBBMFH010000019_1_40

2. D-fructose-1,6-bisphosphate D-glyceraldehyde-3-phosphate-lyase (glycerone-phosphate-forming), EC 4.1.2.13
   D-fructose-1,6-bisphosphate <-> Glycerone-phosphate + Glyceraldehyde3-phosphate  (cytosol)
   Genes: JBBMFH010000001_1_195 or JBBMFH010000007_1_32 or JBBMFH010000016_1_96 or JBBMFH010000038_1_7

3. Sedoheptulose 1,7-bisphosphate D-glyceraldehyde-3-phosphate-lyase, EC 4.1.2.13
   Sedoheptulose 1,7-bisphosphate <-> Glycerone-phosphate + D-Erythrose4-phosphate  (cytosol)
   Genes: JBBMFH010000001_1_195 or JBBMFH010000007_1_32 or JBBMFH010000016_1_96 or JBBMFH010000038_1_7

4. D-Fructose 1-phosphate D-glyceraldehyde-3-phosphate-lyase, EC 4.1.2.13
   D-fructose-1-phosphate <-> Glycerone-phosphate + D-Glyceraldehyde  (cytosol)
   Genes: JBBMFH010000001_1_195 or JBBMFH010000007_1_32 or JBBMFH010000016_1_96 or JBBMFH010000038_1_7

5. beta-D-fructose-1,6-bisphosphate D-glyceraldehyde-3-phosphate-lyase (glycerone-phosphate-forming), EC 4.1.2.13
   1,6-di-O-phosphonato-beta-D-fructofuranose <-> Glycerone-phosphate + Glyceraldehyde3-phosphate  (cytosol)
   Genes: JBBMFH010000001_1_195 or JBBMFH010000007_1_32 or JBBMFH010000016_1_96 or JBBMFH010000038_1_7

6. D-Fructose 6-phosphate:D-glyceraldehyde-3-phosphate glycolaldehyde transferase, EC 2.2.1.1
   D-fructose-6-phosphate + Glyceraldehyde3-phosphate <-> D-Xylulose5-phosphate + D-Erythrose4-phosphate  (cytosol)
   Genes: JBBMFH010000016_1_87 or JBBMFH010000025_1_41

7. D-Ribulose-5-phosphate 3-epimerase, EC 5.1.3.1
   D-Ribulose5-phosphate <-> D-Xylulose5-phosphate  (cytosol)
   Genes: JBBMFH010000031_1_16

8. Sedoheptulose-7-phosphate:D-glyceraldehyde-3-phosphate glycolaldehyde transferase, EC 2.2.1.1
   Glyceraldehyde3-phosphate + Sedoheptulose7-phosphate <-> ribose-5-phosphate + D-Xylulose5-phosphate  (cytosol)
   Genes: JBBMFH010000016_1_87 or JBBMFH010000025_1_41

9. D-ribose-5-phosphate aldose-ketose-isomerase, EC 5.3.1.6
   ribose-5-phosphate <-> D-Ribulose5-phosphate  (cytosol)
   Genes: JBBMFH010000016_1_101

10. D-ribose-5-phosphate aldose-ketose-isomerase, EC 5.3.1.6
   alpha-D-Ribose 5-phosphate <-> D-Ribulose5-phosphate  (cytosol)
   Genes: JBBMFH010000016_1_101

11. sedoheptulose-7-phosphate:D-glyceraldehyde-3-phosphate glycolaldehydetransferase, EC 2.2.1.1
   ribose-5-phosphate + Aminofructose 6-phosphate <-> Sedoheptulose7-phosphate + Iminoerythrose 4-phosphate  (cytosol)
   Genes: JBBMFH010000016_1_87 or JBBMFH010000025_1_41

12. D-Sedoheptulose-7-phosphate:thiamin diphosphate glycolaldehydetransferase, EC 2.2.1.1
   TPP + Sedoheptulose7-phosphate <-> ribose-5-phosphate + 2-(1,2-Dihydroxyethyl)-TPP  (cytosol)
   Genes: JBBMFH010000016_1_87 or JBBMFH010000025_1_41

13. D-xylulose-5-phosphate:thiamin diphosphate glycolaldehydetransferase, EC 2.2.1.1
   TPP + D-Xylulose5-phosphate <-> Glyceraldehyde3-phosphate + 2-(1,2-Dihydroxyethyl)-TPP  (cytosol)
   Genes: JBBMFH010000016_1_87 or JBBMFH010000025_1_41

14. Sedoheptulose-7-phosphate:D-glyceraldehyde-3-phosphate glycolaldehyde transferase, EC 2.2.1.1
   Glyceraldehyde3-phosphate + Sedoheptulose7-phosphate <-> D-Xylulose5-phosphate + alpha-D-Ribose 5-phosphate  (cytosol)
   Genes: JBBMFH010000016_1_87 or JBBMFH010000025_1_41

15. beta-D-Fructose 6-phosphate:D-glyceraldehyde-3-phosphate glycolaldehyde transferase, EC 2.2.1.1
   Glyceraldehyde3-phosphate + 6-O-phosphonato-beta-D-fructofuranose <-> D-Xylulose5-phosphate + D-Erythrose4-phosphate  (cytosol)
   Genes: JBBMFH010000016_1_87 or JBBMFH010000025_1_41

16. sedoheptulose-7-phosphate:D-glyceraldehyde-3-phosphate glycolaldehydetransferase, EC 2.2.1.1
   Aminofructose 6-phosphate + alpha-D-Ribose 5-phosphate <-> Sedoheptulose7-phosphate + Iminoerythrose 4-phosphate  (cytosol)
   Genes: JBBMFH010000016_1_87 or JBBMFH010000025_1_41

17. D-Sedoheptulose-7-phosphate:thiamin diphosphate glycolaldehydetransferase, EC 2.2.1.1
   TPP + Sedoheptulose7-phosphate <-> 2-(1,2-Dihydroxyethyl)-TPP + alpha-D-Ribose 5-phosphate  (cytosol)
   Genes: JBBMFH010000016_1_87 or JBBMFH010000025_1_41

18. diphosphate:beta-D-fructose-6-phosphate 1-phosphotransferase, EC 2.7.1.90
   PPi + 6-O-phosphonato-beta-D-fructofuranose -> Phosphate + H+ + 1,6-di-O-phosphonato-beta-D-fructofuranose  (cytosol)
   Genes: JBBMFH010000019_1_40

Genes: JBBMFH010000019_1_40, JBBMFH010000016_1_101, JBBMFH010000016_1_87, JBBMFH010000025_1_41, JBBMFH010000001_1_195, JBBMFH010000007_1_32, JBBMFH010000016_1_96, JBBMFH010000038_1_7, JBBMFH010000031_1_16